Pyruvate metabolism - Yersinia pestis A1122
KEGG pathway ypt00620
Organism: Yersinia pestis A1122 (Prokaryotes > Bacteria > Enterobacteria > Yersinia)
Genes are placed on KEGG's reference pathway by orthology. The organism may not use every step.
Class: Metabolism > Carbohydrate metabolism

Pyruvate oxidation, pyruvate => acetyl-CoA (module M00307, complete in this genome):
(1) Pyruvate + Thiamin diphosphate => 2-(alpha-Hydroxyethyl)thiamine diphosphate. Pyruvate + Thiamin diphosphate <=> 2-(alpha-Hydroxyethyl)thiamine diphosphate + CO2 (R00014, EC 1.2.4.1). Catalysed by pyruvate dehydrogenase E1 component: aceE (A1122_08805).
(2) 2-(alpha-Hydroxyethyl)thiamine diphosphate + Enzyme N6-(lipoyl)lysine <=> [Dihydrolipoyllysine-residue acetyltransferase] S-acetyldihydrolipoyllysine + Thiamin diphosphate (R03270, EC 1.2.4.1). Catalysed by pyruvate dehydrogenase E1 component: aceE.
(3) [Dihydrolipoyllysine-residue acetyltransferase] S-acetyldihydrolipoyllysine <=> Acetyl-CoA + Enzyme N6-(dihydrolipoyl)lysine. Acetyl-CoA + Enzyme N6-(dihydrolipoyl)lysine <=> CoA + [Dihydrolipoyllysine-residue acetyltransferase] S-acetyldihydrolipoyllysine (R02569, EC 2.3.1.12). Catalysed by pyruvate dehydrogenase E2 component (dihydrolipoyllysine-residue acetyltransferase): A1122_08810.
* Alternative to steps 1-3: Pyruvate => Acetyl-CoA. Pyruvate + CoA + NAD+ <=> Acetyl-CoA + CO2 + NADH + H+ (R00209, EC 1.2.1.104). Catalysed by pyruvate dehydrogenase E1 component: aceE; dihydrolipoyl dehydrogenase: A1122_06225, A1122_08815; pyruvate dehydrogenase E2 component (dihydrolipoyllysine-residue acetyltransferase): A1122_08810. Alternatively: 2 Reduced ferredoxin + Acetyl-CoA + CO2 + 2 H+ <=> 2 Oxidized ferredoxin + Pyruvate + CoA (R01196, EC 1.2.7.1). Catalysed by pyruvate-ferredoxin/flavodoxin oxidoreductase: A1122_14475. Alternatively: Pyruvate + CoA + Oxidized flavodoxin <=> Acetyl-CoA + CO2 + Reduced flavodoxin (R10866, EC 1.2.8.1). Catalysed by pyruvate-ferredoxin/flavodoxin oxidoreductase: A1122_14475.
(4) Enzyme N6-(dihydrolipoyl)lysine <=> Enzyme N6-(lipoyl)lysine. Enzyme N6-(dihydrolipoyl)lysine + NAD+ <=> Enzyme N6-(lipoyl)lysine + NADH + H+ (R07618, EC 1.8.1.4). Catalysed by dihydrolipoyl dehydrogenase: A1122_06225, A1122_08815.

Phosphate acetyltransferase-acetate kinase pathway, acetyl-CoA => acetate (module M00579, complete in this genome):
(1) Acetyl-CoA <=> Acetyl phosphate. Acetyl-CoA + Orthophosphate <=> CoA + Acetyl phosphate (R00230, EC 2.3.1.8). Catalysed by phosphate acetyltransferase: A1122_13285.
(2) Acetyl phosphate <=> Acetate. ATP + Acetate <=> ADP + Acetyl phosphate (R00315, EC 2.7.2.1). Catalysed by acetate kinase: A1122_13290.

CAM (Crassulacean acid metabolism), dark (module M00168, complete in this genome):
(1) Phosphoenolpyruvate + CO2 => Oxaloacetate. Orthophosphate + Oxaloacetate <=> H2O + Phosphoenolpyruvate + CO2 (R00345, EC 4.1.1.31). Catalysed by phosphoenolpyruvate carboxylase: A1122_06170.
(2) Oxaloacetate <=> (S)-Malate. (S)-Malate + NAD+ <=> Oxaloacetate + NADH + H+ (R00342, EC 1.1.1.37). Catalysed by malate dehydrogenase: A1122_08320.

Further reactions:
* (S)-Malate <=> Pyruvate + CO2. (S)-Malate + NADP+ <=> Pyruvate + CO2 + NADPH + H+ (R00216, EC 1.1.1.40). Catalysed by malate dehydrogenase (oxaloacetate-decarboxylating)(NADP+): A1122_10800.
* Pyruvate <=> Phosphoenolpyruvate. ATP + Pyruvate + H2O <=> AMP + Phosphoenolpyruvate + Orthophosphate (R00199, EC 2.7.9.2). Catalysed by pyruvate, water dikinase: A1122_14095.
* Phosphoenolpyruvate => Pyruvate. ATP + Pyruvate <=> ADP + Phosphoenolpyruvate (R00200, EC 2.7.1.40). Catalysed by pyruvate kinase: A1122_14175, A1122_15835.
* Acetyl phosphate => Acetate. Acetyl phosphate + H2O <=> Acetate + Orthophosphate (R00317, EC 3.6.1.7). Catalysed by acylphosphatase: A1122_18700.
* Acetyl-CoA + Formate <=> Pyruvate. Acetyl-CoA + Formate <=> CoA + Pyruvate (R00212, EC 2.3.1.54). Catalysed by formate C-acetyltransferase: A1122_19040.
* Acetate <=> Acetyl adenylate. ATP + Acetate <=> Diphosphate + Acetyl adenylate (R00316, EC 6.2.1.1). Catalysed by acetyl-CoA synthetase: A1122_03880.
* Acetyl adenylate <=> Acetyl-CoA. Acetyl adenylate + CoA <=> AMP + Acetyl-CoA (R00236, EC 6.2.1.1). Catalysed by acetyl-CoA synthetase: A1122_03880.
* Acetyl-CoA => (S)-Malate. (S)-Malate + CoA <=> Acetyl-CoA + H2O + Glyoxylate (R00472, EC 2.3.3.9). Catalysed by malate synthase: A1122_07225.
* (S)-Malate <=> Pyruvate. (S)-Malate + NAD+ <=> Pyruvate + CO2 + NADH + H+ (R00214, EC 1.1.1.38). Catalysed by malate dehydrogenase (oxaloacetate-decarboxylating): A1122_18355.
* Pyruvate => Acetate. Pyruvate + Ubiquinone + H2O <=> Acetate + Ubiquinol + CO2 (R03145, EC 1.2.5.1). Catalysed by pyruvate dehydrogenase (quinone): A1122_18910.
* Acetyl-CoA => Malonyl-CoA. ATP + Acetyl-CoA + HCO3- <=> ADP + Orthophosphate + Malonyl-CoA (R00742, EC 6.4.1.2). Catalysed by acetyl-CoA carboxylase, biotin carboxylase subunit: A1122_07715; acetyl-CoA carboxylase carboxyl transferase subunit alpha: A1122_20720; acetyl-CoA carboxylase carboxyl transferase subunit beta: A1122_12195; acetyl-CoA carboxylase biotin carboxyl carrier protein: A1122_07720.
* Acetyl-CoA => alpha-Isopropylmalate. alpha-Isopropylmalate + CoA <=> Acetyl-CoA + 3-Methyl-2-oxobutanoic acid + H2O (R01213, EC 2.3.3.13). Catalysed by 2-isopropylmalate synthase: A1122_02410.
* Pyruvate <=> (R)-Lactate. (R)-Lactate + Quinone <=> Pyruvate + Hydroquinone (R11591, EC 1.1.5.12). Catalysed by D-lactate dehydrogenase (quinone): A1122_19775.
* (R)-Lactate <=> Pyruvate. (R)-Lactate + NAD+ <=> Pyruvate + NADH + H+ (R00704, EC 1.1.1.28). Catalysed by D-lactate dehydrogenase (quinone): A1122_19775; D-lactate dehydrogenase: A1122_14500.
* Oxaloacetate <=> Phosphoenolpyruvate. ATP + Oxaloacetate <=> ADP + Phosphoenolpyruvate + CO2 (R00341, EC 4.1.1.49). Catalysed by phosphoenolpyruvate carboxykinase (ATP): A1122_04450.
* Phosphoenolpyruvate => Pyruvate. Nucleoside triphosphate + Pyruvate <=> NDP + Phosphoenolpyruvate (R02320, EC 2.7.1.40). Catalysed by pyruvate kinase: A1122_14175, A1122_15835.
* (S)-Malate <=> Fumarate. (S)-Malate <=> Fumarate + H2O (R01082, EC 4.2.1.2). Catalysed by fumarate hydratase, class I: A1122_09260; fumarate hydratase, class II: fumC (A1122_14825).
* Fumarate => Succinate. Quinone + Succinate <=> Hydroquinone + Fumarate (R02164, EC 1.3.5.1). Catalysed by succinate dehydrogenase flavoprotein subunit: A1122_03330; succinate dehydrogenase iron-sulfur subunit: A1122_03335; succinate dehydrogenase subunit C: A1122_03340; succinate dehydrogenase subunit D: A1122_03345.
* (S)-Lactate => Pyruvate. (S)-Lactate + 2 Ferricytochrome c <=> Pyruvate + 2 Ferrocytochrome c + 2 H+ (R00196, EC 1.1.2.3). Catalysed by L-lactate dehydrogenase (cytochrome): lldD (A1122_18050).
* Acetaldehyde <=> Acetyl-CoA. Acetaldehyde + CoA + NAD+ <=> Acetyl-CoA + NADH + H+ (R00228, EC 1.2.1.10). Catalysed by acetaldehyde dehydrogenase / alcohol dehydrogenase: A1122_15255.
* Ethanol <=> Acetaldehyde. Ethanol + NAD+ <=> Acetaldehyde + NADH + H+ (R00754, EC 1.1.1.1). Catalysed by S-(hydroxymethyl)glutathione dehydrogenase / alcohol dehydrogenase: alcohol dehydrogenase class III (A1122_18405); acetaldehyde dehydrogenase / alcohol dehydrogenase: A1122_15255.
* (R)-S-Lactoylglutathione => (R)-Lactate. (R)-S-Lactoylglutathione + H2O <=> Glutathione + (R)-Lactate (R01736, EC 3.1.2.6). Catalysed by hydroxyacylglutathione hydrolase: A1122_20620, A1122_19190.
* (R)-S-Lactoylglutathione <=> Methylglyoxal. (R)-S-Lactoylglutathione <=> Glutathione + Methylglyoxal (R02530, EC 4.4.1.5). Catalysed by lactoylglutathione lyase: A1122_14235.

Other genes on the map:
* A1122_05425: bifunctional glyoxylate/hydroxypyruvate reductase B [K00090; EC 1.1.1.79, 1.1.1.81, 1.1.1.215]

Modules complete in this genome:
* Phosphate acetyltransferase-acetate kinase pathway, acetyl-CoA => acetate (M00579)
* CAM (Crassulacean acid metabolism), dark (M00168)
* Pyruvate oxidation, pyruvate => acetyl-CoA (M00307)
